Cell wall biosynthesis in Stenotrophomonas maltophilia EPM1
Subsystem of AGORA2 Stenotrophomonas maltophilia EPM1, a genome-scale metabolic model of Stenotrophomonas maltophilia EPM1, version 2.01. It holds 29 reactions and 33 genes.

- CMP + 2 H+ + Plasmenylethanolamine <-> 1-Alkenyl-2-acylglycerol + CDP-ethanolamine(1-) in the cytosol. R07384, encoded by EPM1_RS17535 or mraY.
- H2O + Plasmenylethanolamine <-> 1-Alkenyl-2-acylglycerol + O-phosphonatoethanaminium(1-) in the cytosol. Plasmenylethanolamine ethanolamine phosphohydrolase, encoded by EPM1_RS12685.
- Ethanolamine -> Acetaldehyde + Ammonium in the cytosol. Ethanolamine ammonia-lyase (EC 4.3.1.7), encoded by WP_005413935.1 or EPM1_RS07030.
- Acetyl-CoA + D-Glucosamine 1-phosphate -> N-Acetyl-D-glucosamine 1-phosphate + CoA + H+ in the cytosol. glucosamine-1-phosphate N-acetyltransferase (EC 2.3.1.157), encoded by EPM1_RS02790 and EPM1_RS02790.
- ATP + Ammonium + Undecaprenyl-diphospho-N-acetylmuramoyl-(N-acetylglucosamine)-L-alanyl-D-glutamyl-L-lysyl-D-alanyl-D-alanine -> ADP + H+ + phosphate + Undecaprenyl-diphospho-N-acetylmuramoyl-(N-acetylglucosamine)-L-alanyl-D-glutaminyl-L-lysyl-D-alanyl-D-alanine in the cytosol. glutamine synthetase (uaaAgld) (EC 6.3.1.2), encoded by EPM1_RS19875.
- Glycerol 3-phosphate + fa6coa,Iso-C16:0 CoA Isohexadecanoyl-CoA <-> 1-hexadecanoyl-sn-glycerol 3-phosphate + CoA in the cytosol. Hexadecanoyl(palmitoyl)-glycerol-3-phosphate O-acyltransferase, encoded by EPM1_RS20115.
- D-Glucosamine 1-phosphate <-> D-Glucosamine 6-phosphate in the cytosol. phosphoglucosamine mutase (EC 5.4.2.10), encoded by glmM or EPM1_RS05970.
- Glycerol 3-phosphate + Stearoyl-CoA (n-C18:0CoA) -> 1-octadecanoyl-sn-glycerol 3-phosphate + CoA in the cytosol. Stearoyl-glycerol-3-phosphate O-acyltransferase, encoded by EPM1_RS20115.
- Glycerol 3-phosphate + Tetradecanoyl-CoA (n-C14:0CoA) <-> 1-tetradecanoyl-sn-glycerol 3-phosphate + CoA in the cytosol. Tetradecanoyl-CoA(myristoyl)-glycerol-3-phosphate O-acyltransferase, encoded by EPM1_RS20115.
- dTDP-4-dehydro-6-deoxy-alpha-D-glucose(2-) -> dTDP-4-dehydro-6-deoxy-L-mannose(2-) in the cytosol. DTDP-4-Dehydrorhamnose 3, 5-Epimerase (EC 5.1.3.13), encoded by EPM1_RS18005 or rfbC.
- Peptidoglycan polymer (n-1 subunits) + Prenol-45n teichoic acid-alanine substituted <-> glycerol teichoic acid (n=45), linked, D-ala substituted + Undecaprenyl phosphate in the cytosol. Teichoic acid D-alanine substituted export, encoded by (K7574_RS02785 or EPM1_RS18035) and unknown gene.
- UDP-N-acetyl-alpha-D-glucosamine(2-) + Undecaprenyl phosphate -> UMP + Undecaprenyl diphospho N-acetyl-glucosamine in the cytosol. UDP-N-acetylglucosamine:undecaprenylphosphate N-acetylglucosamine -1-phosphate transferase (EC 2.7.8.33), encoded by WP_032967018.1.
- UDP-N-acetylmuramoyl-L-alanyl-gamma-D-glutamyl-L-lysyl-D-alanyl-D-alanine + Undecaprenyl phosphate -> Undecaprenyl-diphospho-N-acetylmuramoyl-L-alanyl-gamma-D-glutamyl-L-lysyl-D-alanyl-D-alanine + UMP in the cytosol. phospho-N-acetylmuramoyl-pentapeptide-transferase (gamma-glutamate) (EC 2.7.8.13), encoded by mraY or EPM1_RS17535.
- Undecaprenyl-diphospho-N-acetylmuramoyl-L-alanyl-gamma-D-glutamyl-L-lysyl-D-alanyl-D-alanine + UDP-N-acetyl-alpha-D-glucosamine(2-) -> H+ + Undecaprenyl-diphospho-N-acetylmuramoyl-(N-acetylglucosamine)-L-alanyl-gamma-D-glutamyl-L-lysyl-D-alanyl-D-alanine + UDP in the cytosol. UDP-N-acetylglucosamine-N-acetylmuramyl-(pentapeptide)pyrophosphoryl-undecaprenol N-acetylglucosamine transferase (EC 2.4.1.227), encoded by EPM1_RS17525 or WP_005412247.1.
- ATP + Ammonium + Undecaprenyl-diphospho-N-acetylmuramoyl-(N-acetylglucosamine)-L-alanyl-gamma-D-glutamyl-L-lysyl-D-alanyl-D-alanine -> ADP + H+ + phosphate + Undecaprenyl-diphospho-N-acetylmuramoyl-(N-acetylglucosamine)-L-alanyl-D-isoglutaminyl-L-lysyl-D-alanyl-D-alanine in the cytosol. glutamine synthetase (uaaGgla) (EC 6.3.1.2), encoded by EPM1_RS19875.
- Undecaprenyl phosphate + UDP-N-acetylmuramoyl-L-alanyl-D-glutamyl-meso-2,6-diaminopimeloyl-D-alanyl-D-alanine -> Undecaprenyl-diphospho-N-acetylmuramoyl-L-alanyl-D-glutamyl-meso-2,6-diaminopimeloyl-D-alanyl-D-alanine + UMP in the cytosol. phospho-N-acetylmuramoyl-pentapeptide-transferase (meso-2,6-diaminopimelate) (EC 2.7.8.13), encoded by mraY or EPM1_RS17535.
- UDP-N-acetyl-alpha-D-glucosamine(2-) + Undecaprenyl-diphospho-N-acetylmuramoyl-L-alanyl-D-glutamyl-meso-2,6-diaminopimeloyl-D-alanyl-D-alanine -> H+ + Undecaprenyl-diphospho-N-acetylmuramoyl-(N-acetylglucosamine)-L-ala-D-glu-meso-2,6-diaminopimeloyl-D-ala-D-ala + UDP in the cytosol. UDP-N-acetylglucosamine-N-acetylmuramyl-(pentapeptide)pyrophosphoryl-undecaprenol N-acetylglucosamine transferase (EC 2.4.1.227), encoded by WP_005412247.1 or EPM1_RS17525.
- ATP + Ammonium + Undecaprenyl-diphospho-N-acetylmuramoyl-(N-acetylglucosamine)-L-ala-D-glu-meso-2,6-diaminopimeloyl-D-ala-D-ala -> ADP + H+ + phosphate + Undecaprenyl-diphospho-N-acetylmuramoyl-(N-acetylglucosamine)-L-alanyl-D-glutaminyl-meso-2,6-diaminopimeloyl-D-alanyl-D-alanine in the cytosol. glutamine synthetase (uaagmda) (EC 6.3.1.2), encoded by EPM1_RS19875.
- Peptidoglycan polymer (n-1 subunits) + H+ + Undecaprenyl-diphospho-N-acetylmuramoyl-(N-acetylglucosamine)-L-ala-D-glu-meso-2,6-diaminopimeloyl-D-ala-D-ala -> Peptidoglycan polymer (n subunits) + CO2 + Undecaprenyl diphosphate in the cytosol. Peptidoglycan subunit synthesis, encoded by WP_005414349.1 or EPM1_RS04730 or EPM1_RS04045.
- H2O + Undecaprenyl diphosphate -> H+ + phosphate + Undecaprenyl phosphate in the cytosol. undecaprenyl-diphosphatase (EC 3.6.1.27), encoded by EPM1_RS19880 or WP_005411854.1.
- Peptidoglycan polymer (n-1 subunits) + Prenol-45n teichoic acid-glucose substituted <-> glycerol teichoic acid (n=45), linked, glucose substituted + Undecaprenyl phosphate in the cytosol. Teichoic acid glucose substituted export, encoded by unknown gene and (K7574_RS02785 or EPM1_RS18035).
- Peptidoglycan polymer (n-1 subunits) + Prenol-45n teichoic acid <-> glycerol teichoic acid (n=45), linked, unsubstituted + Undecaprenyl phosphate in the cytosol. Teichoic acid unsubstituted export, encoded by unknown gene and (EPM1_RS18035 or K7574_RS02785).
- H+ + NADPH + UDP-N-acetyl-3-O-(1-carboxyvinyl)-D-glucosamine -> NADP+ + UDP-N-acetylmuramate in the cytosol. UDP-N-acetylenolpyruvoylglucosamine reductase (EC 1.1.1.158), encoded by murB or EPM1_RS11470.
- L-alanine + ATP + UDP-N-acetylmuramate -> ADP + H+ + phosphate + UDP-N-acetylmuramoyl-L-alanine in the cytosol. UDP-N-acetylmuramoyl-L-alanine synthetase (EC 6.3.2.8), encoded by EPM1_RS17520 or WP_005412145.1.
- ATP + D-Glutamate + UDP-N-acetylmuramoyl-L-alanine -> ADP + H+ + phosphate + UDP-N-acetylmuramoyl-L-alanyl-D-glutamate in the cytosol. UDP-N-acetylmuramoyl-L-alanyl-D-glutamate synthetase (EC 6.3.2.9), encoded by EPM1_RS15325 or WP_005412539.1.
- ATP + L-lysine + UDP-N-acetylmuramoyl-L-alanyl-D-glutamate <-> ADP + H+ + phosphate + UDP-N-acetylmuramoyl-L-alanyl-alpha-D-glutamyl-L-lysine in the cytosol. UDP-N-acetylmuramoyl-L-alanyl-D-glutamate:L-lysine ligase, encoded by EPM1_RS03885 or WP_005414372.1.
- meso-2,6-Diaminoheptanedioate + ATP + UDP-N-acetylmuramoyl-L-alanyl-D-glutamate -> ADP + H+ + phosphate + UDP-N-acetylmuramoyl-L-alanyl-D-gamma-glutamyl-meso-2,6-diaminopimelate in the cytosol. UDP-N-acetylmuramoyl-L-alanyl-D-glutamyl-meso-2,6-diaminopimelate synthetase (EC 6.3.2.13), encoded by EPM1_RS17545.
- D-Alanyl-D-alanine + ATP + UDP-N-acetylmuramoyl-L-alanyl-D-gamma-glutamyl-meso-2,6-diaminopimelate -> ADP + H+ + phosphate + UDP-N-acetylmuramoyl-L-alanyl-D-glutamyl-meso-2,6-diaminopimeloyl-D-alanyl-D-alanine in the cytosol. UDP-N-acetylmuramoyl-L-alanyl-D-glutamyl-meso-2,6-diaminopimeloyl-D-alanyl-D-alanine synthetase (EC 6.3.2.15), encoded by WP_005412245.1.
- Farnesyl diphosphate + 8 Isopentenyl diphosphate -> 8 Diphosphate + Undecaprenyl diphosphate in the cytosol. Undecaprenyl diphosphate synthase (EC 2.5.1.31), encoded by EPM1_RS14090.

Genes: WP_032967018.1, EPM1_RS03885, WP_005414372.1, EPM1_RS17535, mraY, WP_005413935.1, EPM1_RS07030, EPM1_RS02790, EPM1_RS19875, EPM1_RS20115, WP_005414349.1, EPM1_RS04730, EPM1_RS04045, glmM, EPM1_RS05970, EPM1_RS12685, EPM1_RS18005, rfbC, K7574_RS02785, EPM1_RS18035, EPM1_RS17545, EPM1_RS17525, WP_005412247.1, EPM1_RS15325, WP_005412539.1, EPM1_RS17520, WP_005412145.1, murB, EPM1_RS11470, EPM1_RS19880, WP_005411854.1, EPM1_RS14090, WP_005412245.1